A KEGG organism pathway
Organism: Desulfovibrio sp. 86 (Prokaryotes > Bacteria > Thermodesulfobacteriota > Desulfovibrio)
Projected from a reference pathway through KEGG orthologs, so not all of it need apply to this organism.
Only part of this genome's gene assignments is listed here.

## Genes
- rplJ (DESU86_2823): large subunit ribosomal protein L10 [K02864]
- rplK (DESU86_2825): large subunit ribosomal protein L11 [K02867]
- rplN (DESU86_0741): large subunit ribosomal protein L14 [K02874]
- rplO (DESU86_0731): large subunit ribosomal protein L15 [K02876]
- rplP (DESU86_0744): large subunit ribosomal protein L16 [K02878]
- rplR (DESU86_0735): large subunit ribosomal protein L18 [K02881]
- rplT (DESU86_2243): large subunit ribosomal protein L20 [K02887]
- rplU (DESU86_1410): large subunit ribosomal protein L21 [K02888]
- rplW (DESU86_0749): large subunit ribosomal protein L23 [K02892]
- rplX (DESU86_0740): large subunit ribosomal protein L24 [K02895]
- rplY (DESU86_0375): large subunit ribosomal protein L25 [K02897]
- rpmA (DESU86_1409): large subunit ribosomal protein L27 [K02899]
- rpmB (DESU86_3292): large subunit ribosomal protein L28 [K02902]
- rpmC (DESU86_0743): large subunit ribosomal protein L29 [K02904]
- rplC (DESU86_0751): large subunit ribosomal protein L3 [K02906]
- rpmD (DESU86_0733): large subunit ribosomal protein L30 [K02907]
- rpmE (DESU86_1726): large subunit ribosomal protein L31 [K02909]
- rpmG (DESU86_2828): large subunit ribosomal protein L33 [K02913]
- rpmH (DESU86_1053): large subunit ribosomal protein L34 [K02914]
- rplE (DESU86_0739): large subunit ribosomal protein L5 [K02931]
- rplL (DESU86_2822): large subunit ribosomal protein L7/L12 [K02935]
- rplI (DESU86_1113): large subunit ribosomal protein L9 [K02939]
- rpsL (DESU86_1167): small subunit ribosomal protein S12 [K02950]
- rpsM (DESU86_0727): small subunit ribosomal protein S13 [K02952]
- rpsZ (DESU86_0738): small subunit ribosomal protein S14 [K02954]
- rpsP (DESU86_0657): small subunit ribosomal protein S16 [K02959]
- rpsQ (DESU86_0742): small subunit ribosomal protein S17 [K02961]
- rpsR (DESU86_1114): small subunit ribosomal protein S18 [K02963]
- rpsS (DESU86_0747): small subunit ribosomal protein S19 [K02965]
- rpsB (DESU86_2016): small subunit ribosomal protein S2 [K02967]
- rpsU (DESU86_0222): small subunit ribosomal protein S21 [K02970]
- rpsC (DESU86_0745): small subunit ribosomal protein S3 [K02982]
- rpsD (DESU86_0725): small subunit ribosomal protein S4 [K02986]
- rpsE (DESU86_0734): small subunit ribosomal protein S5 [K02988]
- rpsF (DESU86_1115): small subunit ribosomal protein S6 [K02990]
- rpsG (DESU86_1166): small subunit ribosomal protein S7 [K02992]
- rpsH (DESU86_0737): small subunit ribosomal protein S8 [K02994]
- rpsI (DESU86_0256): small subunit ribosomal protein S9 [K02996]

Name of this pathway: Ribosome - Desulfovibrio sp. 86
KEGG pathway delf03010
Class: Genetic Information Processing > Translation
